One subsystem of KBase model GCF_000012505.1, a genome-scale metabolic model of Synechococcus sp. CC9902: 9 reactions and 10 genes.
The model file names no subsystems; reactions are grouped by the subsystem or pathway that their identifiers have in BiGG, VMH, KEGG or MetaCyc, so a group may be only a fragment of its pathway.

- NAD + NADPH ⇌ NADH + NADP in the cytosol. NADPH:NAD+ oxidoreductase (B-specific) (EC 1.6.1.1, 1.6.1.2, 1.6.1.3), encoded by (SYNCC9902_RS03455 and SYNCC9902_RS03460) or SYNCC9902_RS03465.
- ATP + NAD ⇌ NADP + ADP + H+ in the cytosol. ATP:NAD+ 2'-phosphotransferase (EC 2.7.1.23), encoded by SYNCC9902_RS01370 and SYNCC9902_RS07525.
- O2 + L-Aspartate → H2O2 + H+ + Iminoaspartate in the cytosol. L-aspartate:oxygen oxidoreductase (EC 1.4.3.16), encoded by SYNCC9902_RS01735.
- Glycerone-phosphate + Iminoaspartate → 2 H2O + Phosphate + Quinolinate in the cytosol. glycerone phosphate:iminosuccinate alkyltransferase (cyclizing) (EC 2.5.1.72), encoded by SYNCC9902_RS05230.
- H+ + PRPP + Quinolinate → CO2 + PPi + Nicotinate ribonucleotide in the cytosol. Nicotinate-nucleotide:pyrophosphate phosphoribosyltransferase (carboxylating) (EC 2.4.2.19), encoded by SYNCC9902_RS10805.
- ATP + Nicotinate ribonucleotide ⇌ PPi + Deamido-NAD in the cytosol. ATP:nicotinamide-nucleotide adenylyltransferase (EC 2.7.7.1, 2.7.7.18), encoded by SYNCC9902_RS02485.
- H2O + ATP + L-Glutamine + Deamido-NAD → NAD + PPi + AMP + L-Glutamate + 2 H+ in the cytosol. Deamido-NAD+:L-glutamine amido-ligase (AMP-forming) (EC 6.3.5.1), encoded by SYNCC9902_RS02480.
- ATP + NH3 + Deamido-NAD → NAD + PPi + AMP + 2 H+ in the cytosol. deamido-NAD+:ammonia ligase (AMP-forming) (EC 6.3.1.5, 6.3.5.1), encoded by SYNCC9902_RS02480.
- PRPP + Niacin → PPi + Nicotinate ribonucleotide in the cytosol. Nicotinate D-ribonucleotide:diphosphate phosphoribosyltransferase (EC 2.4.2.11), no gene assigned.

Subsystem: Nicotinate and nicotinamide metabolism